# Cardiolipin Biosynthesis CL(8:0/a-13:0/18:2(9Z,11Z)/25:0) (SMP0347855)

Organism: Homo sapiens
Category: Metabolite Pathway / Metabolic

## Summary
Cardiolipin (CL) is an important component of the inner mitochondrial membrane where it constitutes about 20% of the total lipid composition. It is essential for the optimal function of numerous enzymes that are involved in mitochondrial energy metabolism (Wikipedia). Cardiolipin biosynthesis occurs mainly in the mitochondria, but there also exists an alternative synthesis route for CDP-diacylglycerol that takes place in the endoplasmic reticulum. This second route may supplement this pathway. All membrane-localized enzymes are coloured dark green in the image. First, dihydroxyacetone phosphate (or glycerone phosphate) from glycolysis is used by the cytosolic enzyme glycerol-3-phosphate dehydrogenase [NAD(+)] to synthesize sn-glycerol 3-phosphate. Second, the mitochondrial outer membrane enzyme glycerol-3-phosphate acyltransferase esterifies an acyl-group to the sn-1 position of sn-glycerol 3-phosphate to form 1-acyl-sn-glycerol 3-phosphate (lysophosphatidic acid or LPA). Third, the enzyme 1-acyl-sn-glycerol-3-phosphate acyltransferase converts LPA into phosphatidic acid (PA or 1,2-diacyl-sn-glycerol 3-phosphate) by esterifying an acyl-group to the sn-2 position of the glycerol backbone. PA is then transferred to the inner mitochondrial membrane to continue cardiolipin synthesis. Fourth, magnesium-dependent phosphatidate cytidylyltransferase catalyzes the conversion of PA into CDP-diacylglycerol. Fifth, CDP-diacylglycerol--glycerol-3-phosphate 3-phosphatidyltransferase synthesizes phosphatidylglycerophosphate (PGP). Sixth, phosphatidylglycerophosphatase and protein-tyrosine phosphatase dephosphorylates PGP to form phosphatidylglycerol (PG). Last, cardiolipin synthase catalyzes the synthesis of cardiolipin by transferring a phosphatidyl group from a second CDP-diacylglycerol to PG. It requires a divalent metal cation cofactor.

## Reactions among these elements
1. Dihydroxyacetone phosphate + NADH => Glycerol 3-phosphate + NAD; enzyme: Glycerol-3-phosphate dehydrogenase [NAD(+)], cytoplasmic (GPD1)
2. Octanoyl-CoA + Glycerol 3-phosphate => Coenzyme A + LysoPA(8:0/0:0); enzyme: Glycerol-3-phosphate acyltransferase (GPAM)
3. LysoPA(8:0/0:0) + Anteisotridecanoyl-CoA => Coenzyme A + PA(8:0/a-13:0); enzyme: 1-Acyl-sn-glycerol-3-phosphate acyltransferase epsilon

## Proteins
Glycerol-3-phosphate dehydrogenase [NAD(+)], cytoplasmic (GPD1, P21695); 1-Acyl-sn-glycerol-3-phosphate acyltransferase epsilon (AGPAT5, Q9NUQ2); Phosphatidate cytidylyltransferase 2 (CDS2, O95674); CDP-diacylglycerol--glycerol-3-phosphate 3-phosphatidyltransferase, mitochondrial (PGS1, Q32NB8); Phosphatidylglycerophosphatase and protein-tyrosine phosphatase 1 (PTPMT1, Q8WUK0); Cardiolipin synthase (CRLS1, Q9UJA2); Glycerol-3-phosphate acyltransferase

## Genes in the diagram
GPAM

## Metabolites
Anteisotridecanoyl-CoA; Coenzyme A; Cytidine monophosphate; Cytidine triphosphate; Dihydroxyacetone phosphate; Glycerol 3-phosphate; Hydrogen Ion; LysoPA(8:0/0:0); NAD; NADH; Octanoyl-CoA; PA(8:0/a-13:0); PG(16:0/16:0); Phosphate; Pyrophosphate; Water

## References
PMID 16678169, PMID 21173190, PMID 22409430, PMID 16460752, PMID 24549054, PMID 7772607, PMID 14702039, PMID 17974005